A KEGG organism pathway
Organism: Lactococcus lactis subsp. lactis IO-1 (Prokaryotes > Bacteria > Bacilli > Lactococcus)
Projected from a reference pathway through KEGG orthologs, so not all of it need apply to this organism.

## Reaction sequence 1 (genes listed for only part of it)
1. IMP => Xanthosine 5'-phosphate. IMP + NAD+ + H2O <=> Xanthosine 5'-phosphate + NADH + H+ (R01130, EC 1.1.1.205). Catalysed by IMP dehydrogenase: guaB (lilo_0181).
2. Xanthosine 5'-phosphate => GMP. ATP + Xanthosine 5'-phosphate + Ammonia <=> AMP + Diphosphate + GMP (R01230, EC 6.3.5.2). Catalysed by GMP synthase (glutamine-hydrolysing): guaA (lilo_1404). Alternatively: ATP + Xanthosine 5'-phosphate + L-Glutamine + H2O <=> AMP + Diphosphate + GMP + L-Glutamate (R01231, EC 6.3.5.2). Catalysed by GMP synthase (glutamine-hydrolysing): guaA.
3. GMP <=> GDP. ATP + GMP <=> ADP + GDP (R00332, EC 2.7.4.8). Catalysed by guanylate kinase: gmk (lilo_1902).
4. GDP <=> GTP. Reaction R00330. No gene is listed for this step.

## Reaction sequence 2 (genes listed for only part of it)
1. ADP => dADP. dADP + Thioredoxin disulfide + H2O <=> Thioredoxin + ADP (R02017, EC 1.17.4.1). Catalysed by ribonucleoside-diphosphate reductase alpha chain: nrdE (lilo_0924); ribonucleoside-diphosphate reductase beta chain: nrdF (lilo_0923).
2. dADP <=> dATP. Reaction R01137. No gene is listed for this step.
3. New starting compound: GDP => dGDP. dGDP + Thioredoxin disulfide + H2O <=> GDP + Thioredoxin (R02019, EC 1.17.4.1). Catalysed by ribonucleoside-diphosphate reductase alpha chain: nrdE; ribonucleoside-diphosphate reductase beta chain: nrdF.
4. dGDP <=> dGTP. Reaction R01857. No gene is listed for this step.
5. New starting compound: CDP => dCDP. dCDP + Thioredoxin disulfide + H2O <=> Thioredoxin + CDP (R02024, EC 1.17.4.1). Catalysed by ribonucleoside-diphosphate reductase alpha chain: nrdE; ribonucleoside-diphosphate reductase beta chain: nrdF.
6. dCDP <=> dCTP. Reaction R02326. No gene is listed for this step.
7. New starting compound: UDP <=> dUDP. dUDP + Thioredoxin disulfide + H2O <=> Thioredoxin + UDP (R02018, EC 1.17.4.1). Catalysed by ribonucleoside-diphosphate reductase alpha chain: nrdE; ribonucleoside-diphosphate reductase beta chain: nrdF.
8. dUDP <=> dUTP. Reaction R02331. No gene is listed for this step.

## Reaction sequence 3 (genes listed for only part of it)
1. UDP <=> dUDP. Reaction R02018 (nrdE, nrdF), as in step 7 of reaction sequence 2.
2. dUDP <=> dUTP. Reaction R02331. No gene is listed for this step.
3. dUTP => dUMP. dUTP + H2O <=> dUMP + Diphosphate (R02100, EC 3.6.1.23). Catalysed by dUTP diphosphatase: dut (lilo_0141).
4. dUMP => dTMP. dUMP + 5,10-Methylenetetrahydrofolate <=> Dihydrofolate + dTMP (R02101, EC 2.1.1.45). Catalysed by thymidylate synthase: thyA (lilo_1470).
5. dTMP => dTDP. ATP + dTMP <=> ADP + dTDP (R02094, EC 2.7.4.9). Catalysed by dTMP kinase: yeaB (lilo_0361).
6. dTDP <=> dTTP. Reaction R02093. No gene is listed for this step.

## Reaction sequence 4 (genes listed for only part of it)
1. AMP => IMP. Reaction R00181. No gene is listed for this step.
2. IMP => Inosine. IMP + H2O <=> Inosine + Orthophosphate (R01126, EC 3.1.3.5). Catalysed by 5'-nucleotidase: nucA (lilo_0996).
3. From the substrate of step 1: AMP => Adenosine. AMP + H2O <=> Adenosine + Orthophosphate (R00183, EC 3.1.3.5). Catalysed by 5'-nucleotidase: nucA.
4. Adenosine => Inosine. Adenosine + H2O <=> Inosine + Ammonia (R01560, EC 3.5.4.4). Catalysed by adenosine deaminase: add (lilo_0242).
5. Inosine <=> Hypoxanthine. Inosine + Orthophosphate <=> Hypoxanthine + alpha-D-Ribose 1-phosphate (R01863, EC 2.4.2.1). Catalysed by purine-nucleoside phosphorylase: deoD (lilo_0880).
6. Hypoxanthine => Xanthine. Reaction R01768 or R01769. No gene is listed for this step.
7. Xanthine => Urate. Reaction R02103 or R02107. No gene is listed for this step.

## Reaction sequence 5 (genes listed for only part of it)
1. IMP => N6-(1,2-Dicarboxyethyl)-AMP. GTP + IMP + L-Aspartate <=> GDP + Orthophosphate + N6-(1,2-Dicarboxyethyl)-AMP (R01135, EC 6.3.4.4). Catalysed by adenylosuccinate synthase: purA (lilo_1940).
2. N6-(1,2-Dicarboxyethyl)-AMP => AMP. N6-(1,2-Dicarboxyethyl)-AMP <=> Fumarate + AMP (R01083, EC 4.3.2.2). Catalysed by adenylosuccinate lyase: purB (lilo_1621).
3. AMP <=> ADP. ATP + AMP <=> 2 ADP (R00127, EC 2.7.4.3). Catalysed by adenylate kinase: adk (lilo_2059).
4. ADP <=> ATP. Reaction R00331. No gene is listed for this step.

## Reaction sequence 6 (genes listed for only part of it)
1. UMP <=> UDP. ATP + UMP <=> ADP + UDP (R00158, EC 2.7.4.22). Catalysed by uridylate kinase: pyrH (lilo_1999).
2. UDP <=> UTP. Reaction R00156. No gene is listed for this step.
3. UTP => CTP. ATP + UTP + Ammonia <=> ADP + Orthophosphate + CTP (R00571, EC 6.3.4.2). Catalysed by CTP synthase: pyrG (lilo_0406). Alternatively: ATP + UTP + L-Glutamine + H2O <=> ADP + Orthophosphate + CTP + L-Glutamate (R00573, EC 6.3.4.2). Catalysed by CTP synthase: pyrG.
4. CTP <=> CDP. Reaction R00570. No gene is listed for this step.

## Reaction sequence 7 (genes listed for only part of it)
1. GMP => Guanosine. GMP + H2O <=> Guanosine + Orthophosphate (R01227, EC 3.1.3.5). Catalysed by 5'-nucleotidase: nucA.
2. Guanosine <=> Guanine. Guanosine + Orthophosphate <=> Guanine + alpha-D-Ribose 1-phosphate (R02147, EC 2.4.2.1). Catalysed by purine-nucleoside phosphorylase: deoD.
3. Guanine => Xanthine. Reaction R01676. No gene is listed for this step.
4. Xanthine => Urate. Reaction R02103 or R02107. No gene is listed for this step.

## Further reactions
- Adenine <=> AMP. AMP + Diphosphate <=> Adenine + 5-Phospho-alpha-D-ribose 1-diphosphate (R00190, EC 2.4.2.7). Catalysed by adenine phosphoribosyltransferase: apt (lilo_0519).
- Hypoxanthine => IMP. IMP + Diphosphate <=> Hypoxanthine + 5-Phospho-alpha-D-ribose 1-diphosphate (R01132, EC 2.4.2.8). Catalysed by hypoxanthine phosphoribosyltransferase: hpt (lilo_0019), hprT (lilo_1440).
- GMP => IMP. IMP + Ammonia + NADP+ <=> GMP + NADPH + H+ (R01134, EC 1.7.1.7). Catalysed by GMP reductase: guaC (lilo_1046).
- dGMP => Deoxyguanosine. dGMP + H2O <=> Deoxyguanosine + Orthophosphate (R01968, EC 3.1.3.5). Catalysed by 5'-nucleotidase: nucA.
- Deoxyguanosine <=> Guanine. Deoxyguanosine + Orthophosphate <=> Guanine + 2-Deoxy-D-ribose 1-phosphate (R01969, EC 2.4.2.1). Catalysed by purine-nucleoside phosphorylase: deoD.
- Guanine => GMP. GMP + Diphosphate <=> Guanine + 5-Phospho-alpha-D-ribose 1-diphosphate (R01229, EC 2.4.2.22, 2.4.2.8). Catalysed by hypoxanthine phosphoribosyltransferase: hpt, hprT; xanthine phosphoribosyltransferase: xpt (lilo_1047).
- dGMP <=> dGDP. ATP + dGMP <=> ADP + dGDP (R02090, EC 2.7.4.8). Catalysed by guanylate kinase: gmk.
- Uracil => UMP. UMP + Diphosphate <=> Uracil + 5-Phospho-alpha-D-ribose 1-diphosphate (R00966, EC 2.4.2.9). Catalysed by uracil phosphoribosyltransferase: upp (lilo_1920); pyrimidine operon attenuation protein / uracil phosphoribosyltransferase: pyrR (lilo_1529).
- UMP => Uridine. UMP + H2O <=> Uridine + Orthophosphate (R00963, EC 3.1.3.5). Catalysed by 5'-nucleotidase: nucA.
- Uridine => UMP. ATP + Uridine <=> ADP + UMP (R00964, EC 2.7.1.48). Catalysed by uridine kinase: udk (lilo_1638).
- Uridine => UMP. GTP + Uridine <=> GDP + UMP (R00968, EC 2.7.1.48). Catalysed by uridine kinase: udk.
- Uridine <=> Uracil. Uridine + Orthophosphate <=> Uracil + alpha-D-Ribose 1-phosphate (R01876, EC 2.4.2.2, 2.4.2.3). Catalysed by pyrimidine-nucleoside phosphorylase: pdp (lilo_1359); uridine phosphorylase: udp (lilo_0773).
- CMP => Cytidine. CMP + H2O <=> Cytidine + Orthophosphate (R00511, EC 3.1.3.5). Catalysed by 5'-nucleotidase: nucA.
- Cytidine => CMP. ATP + Cytidine <=> ADP + CMP (R00513, EC 2.7.1.48). Catalysed by uridine kinase: udk.
- CMP <=> CDP. ATP + CMP <=> ADP + CDP (R00512, EC 2.7.4.25). Catalysed by CMP/dCMP kinase: cmk (lilo_1679).
- Cytidine => CMP. GTP + Cytidine <=> GDP + CMP (R00517, EC 2.7.1.48). Catalysed by uridine kinase: udk.
- Cytidine => Uridine. Cytidine + H2O <=> Uridine + Ammonia (R01878, EC 3.5.4.5). Catalysed by cytidine deaminase: cdd (lilo_1356).
- Cytidine <=> Cytosine. Cytidine + Orthophosphate <=> Cytosine + alpha-D-Ribose 1-phosphate (R02296, EC 2.4.2.2). Catalysed by pyrimidine-nucleoside phosphorylase: pdp.
- dCMP => dUMP. dCMP + H2O <=> dUMP + Ammonia (R01663, EC 3.5.4.12). Catalysed by dCMP deaminase: dcdA (lilo_1042).
- dUMP => dUDP. ATP + dUMP <=> ADP + dUDP (R02098, EC 2.7.4.9). Catalysed by dTMP kinase: yeaB.
- dUMP => Deoxyuridine. dUMP + H2O <=> Deoxyuridine + Orthophosphate (R02102, EC 3.1.3.5). Catalysed by 5'-nucleotidase: nucA.
- Deoxyuridine => dUMP. ATP + Deoxyuridine <=> ADP + dUMP (R02099, EC 2.7.1.21). Catalysed by thymidine kinase: yfiG (lilo_0479).
- dCMP => Deoxycytidine. dCMP + H2O <=> Deoxycytidine + Orthophosphate (R01664, EC 3.1.3.5). Catalysed by 5'-nucleotidase: nucA.
- dCMP <=> dCDP. ATP + dCMP <=> ADP + dCDP (R01665, EC 2.7.4.25). Catalysed by CMP/dCMP kinase: cmk.
- Deoxycytidine => Deoxyuridine. Deoxycytidine + H2O <=> Deoxyuridine + Ammonia (R02485, EC 3.5.4.5). Catalysed by cytidine deaminase: cdd.
- dTMP => Thymidine. dTMP + H2O <=> Thymidine + Orthophosphate (R01569, EC 3.1.3.5). Catalysed by 5'-nucleotidase: nucA.
- Thymidine => dTMP. ATP + Thymidine <=> ADP + dTMP (R01567, EC 2.7.1.21). Catalysed by thymidine kinase: yfiG.
- Thymidine <=> Thymine. Thymidine + Orthophosphate <=> Thymine + 2-Deoxy-D-ribose 1-phosphate (R01570, EC 2.4.2.2). Catalysed by pyrimidine-nucleoside phosphorylase: pdp.
- Adenosine <=> Adenine. Adenosine + Orthophosphate <=> Adenine + alpha-D-Ribose 1-phosphate (R01561, EC 2.4.2.1). Catalysed by purine-nucleoside phosphorylase: deoD.
- Xanthine => Xanthosine 5'-phosphate. Xanthosine 5'-phosphate + Diphosphate <=> Xanthine + 5-Phospho-alpha-D-ribose 1-diphosphate (R02142, EC 2.4.2.22, 2.4.2.8). Catalysed by hypoxanthine phosphoribosyltransferase: hpt, hprT; xanthine phosphoribosyltransferase: xpt.
- Xanthosine 5'-phosphate => Xanthosine. Xanthosine 5'-phosphate + H2O <=> Xanthosine + Orthophosphate (R02719, EC 3.1.3.5). Catalysed by 5'-nucleotidase: nucA.
- Xanthosine <=> Xanthine. Xanthosine + Orthophosphate <=> Xanthine + alpha-D-Ribose 1-phosphate (R02297, EC 2.4.2.1). Catalysed by purine-nucleoside phosphorylase: deoD.
- ATP => dATP. ATP + Formate <=> dATP + CO2 + H2O (R11634, EC 1.1.98.6). Catalysed by ribonucleoside-triphosphate reductase (formate): nrdD (lilo_0228).
- GTP => dGTP. GTP + Formate <=> dGTP + CO2 + H2O (R11633, EC 1.1.98.6). Catalysed by ribonucleoside-triphosphate reductase (formate): nrdD.
- UTP => dUTP. UTP + Formate <=> dUTP + CO2 + H2O (R11635, EC 1.1.98.6). Catalysed by ribonucleoside-triphosphate reductase (formate): nrdD.
- CTP => dCTP. CTP + Formate <=> dCTP + CO2 + H2O (R11636, EC 1.1.98.6). Catalysed by ribonucleoside-triphosphate reductase (formate): nrdD.
- XTP => Xanthosine 5'-phosphate. XTP + H2O <=> Xanthosine 5'-phosphate + Diphosphate (R02720, EC 3.6.1.66). Catalysed by XTP/dITP diphosphohydrolase: ynbD (lilo_1226).
- dITP => 2'-Deoxyinosine 5'-phosphate. dITP + H2O <=> 2'-Deoxyinosine 5'-phosphate + Diphosphate (R03531, EC 3.6.1.66). Catalysed by XTP/dITP diphosphohydrolase: ynbD.
- 2'-Deoxyinosine 5'-phosphate => Deoxyinosine. 2'-Deoxyinosine 5'-phosphate + H2O <=> Deoxyinosine + Orthophosphate (R12958, EC 3.1.3.5). Catalysed by 5'-nucleotidase: nucA.
- Deoxyinosine <=> Hypoxanthine. Deoxyinosine + Orthophosphate <=> Hypoxanthine + 2-Deoxy-D-ribose 1-phosphate (R02748, EC 2.4.2.1). Catalysed by purine-nucleoside phosphorylase: deoD.
- dAMP <=> dADP. ATP + dAMP <=> ADP + dADP (R01547, EC 2.7.4.3). Catalysed by adenylate kinase: adk.
- dAMP => Deoxyadenosine. dAMP + H2O <=> Deoxyadenosine + Orthophosphate (R02088, EC 3.1.3.5). Catalysed by 5'-nucleotidase: nucA.
- Deoxyadenosine => Deoxyinosine. Deoxyadenosine + H2O <=> Deoxyinosine + Ammonia (R02556, EC 3.5.4.4). Catalysed by adenosine deaminase: add.
- Deoxyadenosine <=> Adenine. Deoxyadenosine + Orthophosphate <=> Adenine + 2-Deoxy-D-ribose 1-phosphate (R02557, EC 2.4.2.1). Catalysed by purine-nucleoside phosphorylase: deoD.

Name of this pathway: Nucleotide metabolism - Lactococcus lactis subsp. lactis IO-1
KEGG pathway lls01232
Class: Pathway map
